KBase model GCF_000213255.1: Phenylalanine, tyrosine and tryptophan biosynthesis
Organism: Mahella australiensis 50-1 BON
19 reactions and 18 genes.
The model file names no subsystems; reactions are grouped by the subsystem or pathway that their identifiers have in BiGG, VMH, KEGG or MetaCyc, so a group may be only a fragment of its pathway.

1. ATP:shikimate 3-phosphotransferase, EC 2.7.1.71
   ATP + Shikimate ⇌ ADP + H+ + 3-phosphoshikimate  (cytosol)
   Genes: MAHAU_RS05625
   KEGG R02412

2. Phosphoenolpyruvate:3-phosphoshikimate 5-O-(1-carboxyvinyl)-transferase, EC 2.5.1.19
   Phosphoenolpyruvate + 3-phosphoshikimate ⇌ Phosphate + 5-O--1-Carboxyvinyl-3-phosphoshikimate  (cytosol)
   Genes: MAHAU_RS08690
   KEGG R03460

3. 5-O-(1-Carboxyvinyl)-3-phosphoshikimate phosphate-lyase (chorismate-forming), EC 4.2.3.5
   5-O--1-Carboxyvinyl-3-phosphoshikimate → Phosphate + Chorismate  (cytosol)
   Genes: MAHAU_RS08665
   KEGG R01714

4. Chorismate pyruvate-lyase (amino-accepting), EC 4.1.3.27
   L-Glutamine + Chorismate → Pyruvate + L-Glutamate + H+ + Anthranilate  (cytosol)
   Genes: MAHAU_RS09905 and MAHAU_RS02615
   KEGG R00986

5. N-(5-Phospho-D-ribosyl)anthranilate:pyrophosphate phosphoribosyl-transferase, EC 2.4.2.18
   Anthranilate + PRPP → PPi + H+ + N-5-phosphoribosyl-anthranilate  (cytosol)
   Genes: MAHAU_RS02620
   KEGG R01073

6. N-(5-Phospho-beta-D-ribosyl)anthranilate ketol-isomerase, EC 5.3.1.24
   N-5-phosphoribosyl-anthranilate ⇌ 1-(2-carboxyphenylamino)-1-deoxyribulose 5-phosphate  (cytosol)
   Genes: MAHAU_RS02630
   KEGG R03509

7. 1-(2-Carboxyphenylamino)-1-deoxy-D-ribulose-5-phosphate carboxy-lyase(cyclizing), EC 4.1.1.48
   H+ + 1-(2-carboxyphenylamino)-1-deoxyribulose 5-phosphate → H2O + CO2 + Indoleglycerol phosphate  (cytosol)
   Genes: MAHAU_RS02625
   KEGG R03508

8. (1S,2R)-1-C-(indol-3-yl)glycerol 3-phosphate D-glyceraldehyde-3-phosphate-lyase, EC 4.1.2.8, 4.2.1.20
   Indoleglycerol phosphate ⇌ Glyceraldehyde3-phosphate + indol  (cytosol)
   Genes: MAHAU_RS02640 and MAHAU_RS02635
   KEGG R02340

9. L-serine hydro-lyase (adding indole; L-tryptophan-forming), EC 4.2.1.122, 4.2.1.20
   L-Serine + indol → H2O + L-Tryptophan  (cytosol)
   Genes: MAHAU_RS02640 and MAHAU_RS02635
   KEGG R00674

10. chorismate pyruvate-lyase (amino-accepting; anthranilate-forming), EC 4.1.3.27
   NH3 + Chorismate → H2O + Pyruvate + H+ + Anthranilate  (cytosol)
   Genes: MAHAU_RS09905 and MAHAU_RS02615
   KEGG R00985

11. Chorismate pyruvatemutase, EC 5.4.99.5
   Chorismate → Prephenate  (cytosol)
   KEGG R01715

12. Prephenate:NAD+ oxidoreductase(decarboxylating), EC 1.3.1.12
   NAD + Prephenate → NADH + CO2 + p-hydroxyphenylpyruvate  (cytosol)
   Genes: MAHAU_RS08685
   KEGG R01728

13. Prephenate:NADP+ oxidoreductase(decarboxylating), EC 1.3.1.13
   NADP + Prephenate → NADPH + CO2 + p-hydroxyphenylpyruvate  (cytosol)
   Genes: MAHAU_RS08685
   KEGG R01730

14. prephenate hydro-lyase (decarboxylating; phenylpyruvate-forming), EC 4.2.1.51, 4.2.1.91
   H+ + Prephenate → H2O + CO2 + Phenylpyruvate  (cytosol)
   Genes: MAHAU_RS13035
   KEGG R01373

15. L-arogenate:2-oxoglutarate aminotransferase, EC 2.6.1.57, 2.6.1.78
   Oxaloacetate + Pretyrosine ⇌ L-Aspartate + Prephenate  (cytosol)
   Genes: MAHAU_RS08675
   KEGG R01731

16. Shikimate:NADP+ 3-oxidoreductase, EC 1.1.1.25, 1.1.1.282
   NADP + Shikimate ⇌ NADPH + H+ + 3-Dehydroshikimate  (cytosol)
   Genes: MAHAU_RS05585
   KEGG R02413

17. Phosphoenolpyruvate:D-erythrose-4-phosphate C-(1-carboxyvinyl)transferase (phosphate hydrolysing, 2-carboxy-2-oxoethyl-forming), EC 2.5.1.54, 4.1.2.15
   H2O + Phosphoenolpyruvate + D-Erythrose4-phosphate → Phosphate + DAHP  (cytosol)
   Genes: MAHAU_RS06730 and MAHAU_RS08680
   KEGG R01826

18. 2-Dehydro-3-deoxy-D-arabino-heptonate 7-phosphate phosphate-lyase (cyclyzing), EC 4.2.3.4
   DAHP → Phosphate + 5-Dehydroquinate  (cytosol)
   Genes: MAHAU_RS08670
   KEGG R03083

19. 3-Dehydroquinate hydro-lyase, EC 4.2.1.10
   5-Dehydroquinate → H2O + 3-Dehydroshikimate  (cytosol)
   Genes: MAHAU_RS03760
   KEGG R03084

Genes: MAHAU_RS02640, MAHAU_RS02635, MAHAU_RS05625, MAHAU_RS08685, MAHAU_RS08670, MAHAU_RS09905, MAHAU_RS02615, MAHAU_RS05585, MAHAU_RS13035, MAHAU_RS08665, MAHAU_RS08675, MAHAU_RS02630, MAHAU_RS02620, MAHAU_RS08690, MAHAU_RS03760, MAHAU_RS06730, MAHAU_RS08680, MAHAU_RS02625